Tyrosine metabolism in Streptococcus pneumoniae PNI0006
Subsystem of AGORA2 Streptococcus pneumoniae PNI0006, a genome-scale metabolic model of Streptococcus pneumoniae PNI0006, version 2.01. It holds 3 reactions and 6 genes.

1. prephenate dehydrogenase, EC 1.3.1.12
   NAD+ + Prephenate -> 3-(4-hydroxyphenyl)pyruvate + CO2 + NADH  (cytosol)
   Genes: 1159088.3.1329_15.peg

2. Tyrosine Transaminase, EC 2.6.1.1, 2.6.1.5, 2.6.1.57, 2.6.1.9
   2-Oxoglutarate + L-tyrosine <-> 3-(4-hydroxyphenyl)pyruvate + L-glutamate  (cytosol)
   Genes: 1159088.3.1474_21.peg or 1159088.3.1496_21.peg or 1159088.3.2181_21.peg or 1159088.3.77_18.peg

3. PrephenateNADP+ oxidoreductase(decarboxylating), EC 1.3.1.13
   NADP+ + Prephenate -> 3-(4-hydroxyphenyl)pyruvate + CO2 + NADPH  (cytosol)
   Genes: PNI0006_RS09490